# Glycolysis / Gluconeogenesis - Wolbachia endosymbiont of Spodoptera picta
KEGG pathway wes00010
Organism: Wolbachia endosymbiont of Spodoptera picta (Prokaryotes > Bacteria > Alphaproteobacteria > Wolbachia)
The steps and any description are KEGG's general ones. This genome's genes are matched to them by orthology.
Class: Metabolism > Carbohydrate metabolism

Pyruvate oxidation, pyruvate => acetyl-CoA (module M00307, complete in this genome)
Step 1: Pyruvate + Thiamin diphosphate => 2-(alpha-Hydroxyethyl)thiamine diphosphate. Pyruvate + Thiamin diphosphate <=> 2-(alpha-Hydroxyethyl)thiamine diphosphate + CO2 (R00014, EC 1.2.4.1). Catalysed by pyruvate dehydrogenase E1 component subunit alpha: pdhA (JKF54_00750); pyruvate dehydrogenase E1 component subunit beta: JKF54_05605.
Step 2: 2-(alpha-Hydroxyethyl)thiamine diphosphate + Enzyme N6-(lipoyl)lysine <=> [Dihydrolipoyllysine-residue acetyltransferase] S-acetyldihydrolipoyllysine + Thiamin diphosphate (R03270, EC 1.2.4.1). Catalysed by pyruvate dehydrogenase E1 component subunit alpha: pdhA; pyruvate dehydrogenase E1 component subunit beta: JKF54_05605.
Step 3: [Dihydrolipoyllysine-residue acetyltransferase] S-acetyldihydrolipoyllysine <=> Acetyl-CoA + Enzyme N6-(dihydrolipoyl)lysine. Acetyl-CoA + Enzyme N6-(dihydrolipoyl)lysine <=> CoA + [Dihydrolipoyllysine-residue acetyltransferase] S-acetyldihydrolipoyllysine (R02569, EC 2.3.1.12). Catalysed by pyruvate dehydrogenase E2 component (dihydrolipoyllysine-residue acetyltransferase): JKF54_03200.
* Alternative to steps 1-3: Pyruvate => Acetyl-CoA. Pyruvate + CoA + NAD+ <=> Acetyl-CoA + CO2 + NADH + H+ (R00209, EC 1.2.1.104). Catalysed by pyruvate dehydrogenase E1 component subunit alpha: pdhA; pyruvate dehydrogenase E1 component subunit beta: JKF54_05605; dihydrolipoyl dehydrogenase: lpdA (JKF54_00735), lpdA (JKF54_04200); pyruvate dehydrogenase E2 component (dihydrolipoyllysine-residue acetyltransferase): JKF54_03200.
Step 4: Enzyme N6-(dihydrolipoyl)lysine <=> Enzyme N6-(lipoyl)lysine. Enzyme N6-(dihydrolipoyl)lysine + NAD+ <=> Enzyme N6-(lipoyl)lysine + NADH + H+ (R07618, EC 1.8.1.4). Catalysed by dihydrolipoyl dehydrogenase: lpdA.

Gluconeogenesis, oxaloacetate => fructose-6P (module M00003, partly present)
Step 1: Oxaloacetate => Phosphoenolpyruvate. Reaction R00431 or R00726 or R00341. No gene is listed for this step.
Step 2: Phosphoenolpyruvate <=> 2-Phospho-D-glycerate. 2-Phospho-D-glycerate <=> Phosphoenolpyruvate + H2O (R00658, EC 4.2.1.11). Catalysed by enolase 1/2/3: eno (JKF54_05825).
Step 3: 2-Phospho-D-glycerate <=> 3-Phospho-D-glycerate (R01518, EC 5.4.2.12). Catalysed by 2,3-bisphosphoglycerate-independent phosphoglycerate mutase: JKF54_02015.
Step 4: 3-Phospho-D-glycerate <=> 3-Phospho-D-glyceroyl phosphate. ATP + 3-Phospho-D-glycerate <=> ADP + 3-Phospho-D-glyceroyl phosphate (R01512, EC 2.7.2.3). Catalysed by phosphoglycerate kinase: JKF54_03515.
Step 5: 3-Phospho-D-glyceroyl phosphate <=> D-Glyceraldehyde 3-phosphate. D-Glyceraldehyde 3-phosphate + Orthophosphate + NAD+ <=> 3-Phospho-D-glyceroyl phosphate + NADH + H+ (R01061, EC 1.2.1.12). Catalysed by glyceraldehyde 3-phosphate dehydrogenase (phosphorylating): gap (JKF54_06015).
Step 6: D-Glyceraldehyde 3-phosphate <=> Glycerone phosphate (R01015, EC 5.3.1.1). Catalysed by triosephosphate isomerase (TIM): JKF54_02120.
Step 7: Glycerone phosphate + D-Glyceraldehyde 3-phosphate <=> D-Fructose 1,6-bisphosphate. D-Fructose 1,6-bisphosphate <=> Glycerone phosphate + D-Glyceraldehyde 3-phosphate (R01068, EC 4.1.2.13). Catalysed by fructose-bisphosphate aldolase, class I: JKF54_04715.
Step 8: D-Fructose 1,6-bisphosphate => D-Fructose 6-phosphate. D-Fructose 1,6-bisphosphate + H2O <=> D-Fructose 6-phosphate + Orthophosphate (R00762, EC 3.1.3.11). Catalysed by fructose-1,6-bisphosphatase II: glpX (JKF54_00825).

Further reactions
* Pyruvate <=> Phosphoenolpyruvate. ATP + Pyruvate + Orthophosphate <=> AMP + Phosphoenolpyruvate + Diphosphate (R00206, EC 2.7.9.1). Catalysed by pyruvate, orthophosphate dikinase: JKF54_05285.

Modules complete in this genome
* Pyruvate oxidation, pyruvate => acetyl-CoA (M00307)
